One subsystem of AGORA2 Escherichia coli O104 H4 str 11 02092, a genome-scale metabolic model of Escherichia coli O104 H4 str 11 02092, version 2.01: 6 reactions and 15 genes.

1. Retinol Dehydrogenase (All-Trans), EC 1.1.1.1, 1.1.1.105
   NAD+ + All-trans-Retinol <=> H+ + NADH + All-trans-Retinal  (cytosol)
   Genes: BAE64_RS12070 or BAE64_RS07920 or WP_000061766.1 or WP_001386983.1 or BAE64_RS01350 or BAE64_RS28285 or BAE64_RS02765 or BAE64_RS27410 or WP_000737352.1 or BAE64_RS05600

2. Retinal Dehydrogenase, EC 1.2.1.36
   H2O + NAD+ + All-trans-Retinal => 2 H+ + NADH + all-trans-retinoate  (cytosol)
   Genes: BAE64_RS02320 or WP_000138619.1

3. Retinol Isomerase (11-Cis), EC 5.2.1.7
   All-trans-Retinol <=> 11-cis-retinol  (cytosol)
   Genes: WP_001216325.1

4. Long-Chain-Alcohol O-Fatty-Acyltransferase, EC 2.3.1.75, 2.3.1.76, 2.3.1.135
   Palmitoyl-CoA (n-C16:0CoA) + 11-cis-retinol <=> 11-Cis-Retinyl-Palmitate + CoA  (cytosol)
   Genes: BAE64_RS20065 or WP_000086722.1

5. Acyl-CoA:retinol O-acyltransferase
   Acyl coenzyme A + All-trans-Retinol <=> Retinyl Ester + CoA + H+  (cytosol)
   Genes: BAE64_RS20065 or WP_000086722.1

6. retinal:NAD+ oxidoreductase
   9-cis-Retinal + H2O + NAD+ <=> 9-cis-retinoate + 2 H+ + NADH  (cytosol)
   Genes: BAE64_RS02320 or WP_000138619.1

Subsystem: Vitamin A metabolism